# Cardiolipin Biosynthesis CL(a-13:0/a-15:0/i-19:0/i-18:0)[rac] (SMP0360861)

Organism: Homo sapiens
Category: Metabolite Pathway / Metabolic

## Reactions among these elements
1. Dihydroxyacetone phosphate + NADH => Glycerol 3-phosphate + NAD; catalyst: Glycerol-3-phosphate dehydrogenase [NAD(+)], cytoplasmic (GPD1)
2. Anteisotridecanoyl-CoA + Glycerol 3-phosphate => Coenzyme A + LysoPA(a-13:0/0:0); catalyst: Glycerol-3-phosphate acyltransferase (GPAM)
3. LysoPA(a-13:0/0:0) + Anteisopentadecanoyl-CoA => PA(a-13:0/a-15:0) + Coenzyme A; catalyst: 1-Acyl-sn-glycerol-3-phosphate acyltransferase epsilon (AGPAT5)
4. Cytidine triphosphate + PA(a-13:0/a-15:0) => Pyrophosphate + CDP-DG(a-13:0/a-15:0); catalyst: Phosphatidate cytidylyltransferase 2 (CDS2)
5. CDP-DG(a-13:0/a-15:0) + Glycerol 3-phosphate => PGP(a-13:0/a-15:0) + Cytidine monophosphate; catalyst: CDP-diacylglycerol--glycerol-3-phosphate 3-phosphatidyltransferase, mitochondrial (PGS1)

## Proteins
Glycerol-3-phosphate dehydrogenase [NAD(+)], cytoplasmic (GPD1, P21695); 1-Acyl-sn-glycerol-3-phosphate acyltransferase epsilon (AGPAT5, Q9NUQ2); Phosphatidate cytidylyltransferase 2 (CDS2, O95674); CDP-diacylglycerol--glycerol-3-phosphate 3-phosphatidyltransferase, mitochondrial (PGS1, Q32NB8); Phosphatidylglycerophosphatase and protein-tyrosine phosphatase 1 (PTPMT1, Q8WUK0); Cardiolipin synthase (CRLS1, Q9UJA2); Glycerol-3-phosphate acyltransferase

## Genes in the diagram
GPAM

## Metabolites
Anteisopentadecanoyl-CoA; Anteisotridecanoyl-CoA; CDP-DG(a-13:0/a-15:0); CDP-DG(i-19:0/i-18:0); Coenzyme A; Cytidine monophosphate; Cytidine triphosphate; Dihydroxyacetone phosphate; Glycerol 3-phosphate; Hydrogen Ion; LysoPA(a-13:0/0:0); NAD; NADH; PA(a-13:0/a-15:0); PG(16:0/16:0); PGP(a-13:0/a-15:0); Phosphate; Pyrophosphate; Water

## Summary
Cardiolipin (CL) is an important component of the inner mitochondrial membrane where it constitutes about 20% of the total lipid composition. It is essential for the optimal function of numerous enzymes that are involved in mitochondrial energy metabolism (Wikipedia). Cardiolipin biosynthesis occurs mainly in the mitochondria, but there also exists an alternative synthesis route for CDP-diacylglycerol that takes place in the endoplasmic reticulum. This second route may supplement this pathway. All membrane-localized enzymes are coloured dark green in the image. First, dihydroxyacetone phosphate (or glycerone phosphate) from glycolysis is used by the cytosolic enzyme glycerol-3-phosphate dehydrogenase [NAD(+)] to synthesize sn-glycerol 3-phosphate. Second, the mitochondrial outer membrane enzyme glycerol-3-phosphate acyltransferase esterifies an acyl-group to the sn-1 position of sn-glycerol 3-phosphate to form 1-acyl-sn-glycerol 3-phosphate (lysophosphatidic acid or LPA). Third, the enzyme 1-acyl-sn-glycerol-3-phosphate acyltransferase converts LPA into phosphatidic acid (PA or 1,2-diacyl-sn-glycerol 3-phosphate) by esterifying an acyl-group to the sn-2 position of the glycerol backbone. PA is then transferred to the inner mitochondrial membrane to continue cardiolipin synthesis. Fourth, magnesium-dependent phosphatidate cytidylyltransferase catalyzes the conversion of PA into CDP-diacylglycerol. Fifth, CDP-diacylglycerol--glycerol-3-phosphate 3-phosphatidyltransferase synthesizes phosphatidylglycerophosphate (PGP). Sixth, phosphatidylglycerophosphatase and protein-tyrosine phosphatase dephosphorylates PGP to form phosphatidylglycerol (PG). Last, cardiolipin synthase catalyzes the synthesis of cardiolipin by transferring a phosphatidyl group from a second CDP-diacylglycerol to PG. It requires a divalent metal cation cofactor.

## References
PMID 16678169, PMID 21173190, PMID 22409430, PMID 18238778, PMID 24549054, PMID 7772607, PMID 14702039, PMID 17974005